3-hydroxypropanoate cycle in an organism or community that the file does not name
Subsystem of filtered-Reactions.tbl (DriesClose/Validation-PaRMMoSaHN), a genome-scale metabolic model of an organism or community that the file does not name. It holds 4 reactions and 4 genes.

1. carbonate hydro-lyase (carbon-dioxide-forming), EC 4.2.1.1
   H+ + H2CO3 <-> H2O + CO2  (cytosol)
   KEGG R00132, R10092; MetaNetX MNXR100482

2. Acetyl-CoA carbon-dioxide ligase, EC 2.1.3.15
   Acetyl-CoA + carboxybiotin -> Malonyl-CoA + BIOT  (cytosol)
   Genes: MAHDIM_04645 and MAHDIM_04650

3. biotin-carboxyl-carrier-protein:carbon-dioxide ligase (ADP-forming), EC 6.3.4.14
   ATP + H2CO3 + Holo-[carboxylase] -> Phosphate + H+ + ADP + Carboxybiotin-carboxyl-carrier protein  (cytosol)
   Genes: MAHDIM_03765 or MAHDIM_04640
   KEGG R04385; MetaNetX MNXR96330

4. Acetyl-CoA:carbon-dioxide ligase (ADP-forming), EC 2.1.3.15
   Acetyl-CoA + Carboxybiotin-carboxyl-carrier protein -> Malonyl-CoA + Holo-[carboxylase]  (cytosol)
   Genes: MAHDIM_04645 and MAHDIM_04650
   KEGG R04386; MetaNetX MNXR95220